Terpenoid backbone biosynthesis in Arcobacter butzleri JV22
Subsystem of AGORA2 Arcobacter butzleri JV22, a genome-scale metabolic model of Arcobacter butzleri JV22, version 2.01. It holds 13 reactions and 6 genes.

reaction | equation | compartment | EC | gene rule | PMID
DXPS: 1-deoxy-D-xylulose 5-phosphate synthase | Glyceraldehyde 3-phosphate + H+ + Pyruvate -> CO2 + 1-deoxy-D-xylulose 5-phosphate | cytosol | 4.1.3.37 | 888827.3.2330.peg | -
DXPRIr: 1-deoxy-D-xylulose reductoisomerase, reversible | 1-deoxy-D-xylulose 5-phosphate + H+ + NADPH <-> 2-C-methyl-D-erythritol 4-phosphate + NADP+ | cytosol | 1.1.1.267 | HMPREF9401_RS05925 | -
MEPCT: 2-C-methyl-D-erythritol 4-phosphate cytidylyltransferase | 2-C-methyl-D-erythritol 4-phosphate + CTP + H+ -> 4-(cytidine 5-diphospho)-2-C-methyl-D-erythritol + Diphosphate | cytosol | 2.7.7.60 | HMPREF9401_RS05620 | -
CDPMEK: 4-(cytidine 5-diphospho)-2-C-methyl-D-erythritol kinase | 4-(cytidine 5-diphospho)-2-C-methyl-D-erythritol + ATP -> 2-phospho-4-(cytidine 5-diphospho)-2-C-methyl-D-erythritol + ADP + H+ | cytosol | 2.7.1.148 | HMPREF9401_RS09535 | -
MECDPS: 2-C-methyl-D-erythritol 2,4-cyclodiphosphate synthase | 2-phospho-4-(cytidine 5-diphospho)-2-C-methyl-D-erythritol -> 2-C-methyl-D-erythritol 2,4-cyclodiphosphate + CMP | cytosol | 4.6.1.12 | HMPREF9401_RS05620 | -
MECDPDH2: 2C-methyl-D-erythritol 2,4 cyclodiphosphate dehydratase | 2-C-methyl-D-erythritol 2,4-cyclodiphosphate + NADH -> 1-hydroxy-2-methyl-2-(E)-butenyl 4-diphosphate + H2O + NAD+ | cytosol | 1.17.7.1 | HMPREF9401_RS08305 | -
DMPPS: 1-hydroxy-2-methyl-2-(E)-butenyl 4-diphosphate reductase (dmpp) | 1-hydroxy-2-methyl-2-(E)-butenyl 4-diphosphate + H+ + NADH -> Dimethylallyl diphosphate + H2O + NAD+ | cytosol | 1.17.1.2 | HMPREF9401_RS09375 | -
DMPPS2r: 4-hydroxy-3-methylbut-2-enyl diphosphate reductase (NADP), reversible | 1-hydroxy-2-methyl-2-(E)-butenyl 4-diphosphate + H+ + NADPH <-> Dimethylallyl diphosphate + H2O + NADP+ | cytosol | 1.17.1.2 | HMPREF9401_RS09375 | -
IPDPS: 1-hydroxy-2-methyl-2-(E)-butenyl 4-diphosphate reductase (ipdp) | 1-hydroxy-2-methyl-2-(E)-butenyl 4-diphosphate + H+ + NADH -> H2O + Isopentenyl diphosphate + NAD+ | cytosol | 1.17.1.2 | HMPREF9401_RS09375 | -
HETT: all-trans-Heptaprenyltransferase | all-trans-Heptaprenyl diphosphate + Isopentenyl diphosphate -> all-trans-Octaprenyl diphosphate + Diphosphate | cytosol | 2.5.1.90 | - | -
HEXTT: trans-hexaprenyltranstransferase | all-trans-Hexaprenyl diphosphate + Isopentenyl diphosphate -> all-trans-Heptaprenyl diphosphate + Diphosphate | cytosol | 2.5.1.30 | - | -
IPFPHS: Hexaprenyl-pyrophosphate-synthase | Farnesyl diphosphate + 3 Isopentenyl diphosphate -> all-trans-Hexaprenyl diphosphate + 3 Diphosphate | cytosol | 2.5.1.83 | - | -
IPDPS2: isopentenyl-diphosphateNAD(P)+ oxidoreductase | 1-hydroxy-2-methyl-2-(E)-butenyl 4-diphosphate + H+ + NADPH -> H2O + Isopentenyl diphosphate + NADP+ | cytosol | 1.17.1.2 | HMPREF9401_RS09375 | -

Genes: HMPREF9401_RS09535, HMPREF9401_RS09375, HMPREF9401_RS05925, 888827.3.2330.peg, HMPREF9401_RS08305, HMPREF9401_RS05620